Glutathione metabolism in Bacillus cereus AH1134
Subsystem of AGORA2 Bacillus cereus AH1134, a genome-scale metabolic model of Bacillus cereus AH1134, version 2.01. It holds 9 reactions and 15 genes.

- L-cysteinylglycine + Water → L-cysteine + Glycine in the cytosol. Alanyl Aminopeptidase (Cys-Gly) (EC 3.4.11.1, 3.4.11.2, 3.4.11.23, 3.4.13.-, 3.4.13.18), encoded by (BCAH1134_RS14925 or BCAH1134_RS17315 or WP_000628415.1 or BCAH1134_RS24555) or BCAH1134_RS12880 or (BCAH1134_RS17895 or BCAH1134_RS19560) or BCAH1134_RS20495.
- ATP + L-cysteine + L-glutamate → ADP + gamma-L-Glutamyl-L-cysteine + proton + hydrogenphosphate in the cytosol. Gamma-Glutamylcysteine Synthetase (EC 6.3.2.2), no gene assigned.
- ATP + gamma-L-Glutamyl-L-cysteine + Glycine → ADP + Reduced glutathione + proton + hydrogenphosphate in the cytosol. Glutathione Synthetase (EC 6.3.2.3), no gene assigned.
- Coenzyme A + Reduced glutathione + Nicotinamide adenine dinucleotide phosphate ⇌ CoA-glutathione + Nicotinamide adenine dinucleotide phosphate - reduced in the cytosol. glutathione:NADP+ oxidoreductase (CoA-acylating), encoded by BCAH1134_RS02365 or WP_000087583.1.
- 15(S)-HPETE(1-) + 2 Reduced glutathione ⇌ Oxidized glutathione + Water + (15S)-15-Hydroxy-5,8,11-cis-13-trans-eicosatetraenoate in the cytosol. Glutathione: 15-HPETE oxidoreductase, encoded by WP_000219433.1.
- 2 Reduced glutathione + Hydrogen peroxide → Oxidized glutathione + 2 Water in the cytosol. Glutathione Peroxidase (EC 1.11.1.9), encoded by WP_000219433.1 or WP_000219433.1.
- 5-oxoprolinate + ATP + 2 Water → ADP + L-glutamate + proton + hydrogenphosphate in the cytosol. 5-Oxoproline Amidohydrolase (ATP-Hydrolysing) (Ir) (EC 3.5.2.9), encoded by BCAH1134_RS14985 or WP_001209831.1.
- L-cysteinylglycine + L-glutamate → Reduced glutathione + Water in the cytosol. Gamma-glutamyltransferase (EC 2.3.2.2), no gene assigned.
- N1,N8-Bis(glutathionyl)spermidine + Hydroperoxide ⇌ Water + ROH + Trypanothione disulfide in the cytosol. trypanothione:hydroperoxide oxidoreductase, encoded by WP_000633710.1 or WP_000924420.1.

Genes: BCAH1134_RS14925, BCAH1134_RS17315, WP_000628415.1, BCAH1134_RS24555, BCAH1134_RS12880, BCAH1134_RS17895, BCAH1134_RS19560, BCAH1134_RS20495, BCAH1134_RS02365, WP_000087583.1, WP_000219433.1, BCAH1134_RS14985, WP_001209831.1, WP_000633710.1, WP_000924420.1